# Cardiolipin Biosynthesis CL(14:0/15:0/18:1(9Z)/25:1(11Z)) (SMP0007915, PW008773)

Organism: Saccharomyces cerevisiae
Category: Metabolite Pathway / Metabolic

## Description
The biosynthesis of cardiolipin (CL) begins in the endoplasmic reticulum. Glycerone phosphate interacts with an NADPH resulting in the release of NADP and glycerol 3-phosphate. Glycerol 3-phosphate reacts with glycerol-3-phosphate O-acyltransferase resulting in the release of 1-acyl-sn-glycerol 3-phosphate (lysophosphatidic acid or LysoPA). The resulting compound reacts with an acyl-CoA via lysophosphatidate acyltransferase, resulting in the release of a phosphatidic acid (PA or 1,2-diacyl-sn-glycerol 3-phosphate). Phosphatidic acid is transported to the mitochondrial outer membrane. Once in, it gets transported into the mitochondrial inner membrane. The phosphatidic acid reacts with cytidine triphosphate through a phosphatidate cytidyltransferase resulting in the release of a CDP-diacylglycerol (CDP-DG). The resulting compound reacts with a glycerol 3-phosphate through a CDP-diacylglycerol-glycerol-3-phosphate 3-phosphatidyltransferase resulting in the release of cytidine monophosphate and phosphatidylglycerophosphate (PGP). PGP reacts with phosphatidylglycerophosphatase GEP4 resulting in the release of phosphatidylglycerol (PG). PG reacts with a CDP-DG through a cardiolipin synthase resulting in the release of CL and cytidine monophosphate. Cardiolipin remodelling begins with the removal of an acyl chain to form 1-monolysocardiolipin (1-MLCL) via the lipase Cld1p. This is followed by the enzyme Taz1p transferring an acyl chain from a phospholipid (e.g. phosphatidylcholine) to reform cardiolipin.

## Reactions
1. Hydrogen Ion + Glycerone phosphate + NADPH => NADP + Glycerol 3-phosphate
2. (2E)-Hexadecenoyl-CoA + Glycerol 3-phosphate => Coenzyme A + 1-palmitoylglycerol 3-phosphate; catalysed by Glycerol-3-phosphate O-acyltransferase (GPT2, SCT1)
3. Palmityl-CoA + 1-palmitoylglycerol 3-phosphate => Coenzyme A + PA(14:0/15:0); catalysed by oleoyl-CoA: lysophosphatidate acyltransferase (LOA1, ALE1, TGL4, SLC1, TGL5)
4. Transport: PA(14:0/15:0) [Mitochondrial Outer Membrane] => PA(14:0/15:0) [Inner Membrane]; transporter: Ups1/Mdm35p heterodimer (UPS1, MDM35)
5. Transport: PA(14:0/15:0) [Endoplasmic Reticulum] => PA(14:0/15:0) [Mitochondrial Outer Membrane]; transporter: ERMES COMPLEX (MMM1, MDM12, MDM10, MDM34)
6. Cytidine triphosphate + PA(14:0/15:0) + Hydrogen Ion => CDP-DG(14:0/15:0) + Pyrophosphate; catalysed by Phosphatidate cytidylyltransferase (CDS1, TAM41); EC 2.7.7.41
7. CDP-DG(14:0/15:0) + Glycerol 3-phosphate => Cytidine monophosphate + Hydrogen Ion + PGP(14:0/15:0); catalysed by CDP-diacylglycerol--glycerol-3-phosphate 3-phosphatidyltransferase (PGS1); EC 2.7.8.5
8. Water + PGP(14:0/15:0) => PG(14:0/15:0) + Phosphate; catalysed by Phosphatidylglycerophosphatase GEP4, mitochondrial (GEP4); EC 3.1.3.27
9. PG(14:0/15:0) + CDP-DG(18:1(9Z)/25:1(11Z)) => Cytidine monophosphate + Hydrogen Ion + CL(14:0/15:0/18:1(9Z)/25:1(11Z)); catalysed by Cardiolipin synthase (CMP-forming) (CRD1); EC 2.7.8.41
10. CL(14:0/15:0/18:1(9Z)/25:1(11Z)) => CL(14:0/15:0/18:1(9Z)/25:1(11Z)) (the change is not specified)
11. CL(14:0/15:0/18:1(9Z)/25:1(11Z)) => 1-MLCL(0:0/16:0/16:0/16:0); catalysed by lipase Cldp1 (CENPK1137D_3078)
12. 1-MLCL(0:0/16:0/16:0/16:0) => 2-MLCL(16:0/16:0/16:0/0:0)
13. 2-MLCL(16:0/16:0/16:0/0:0) => 2-MLCL(16:0/16:0/16:0/0:0) (the change is not specified)
14. 2-MLCL(16:0/16:0/16:0/0:0) => CL(14:0/15:0/18:1(9Z)/25:1(11Z)); catalysed by transacylase Taz1p (CENPK1137D_1833)

## Proteins
Glycerol-3-phosphate O-acyltransferase 2 (GPT2, P36148); Glycerol-3-phosphate O-acyltransferase 1 (SCT1, P32784); acyl-CoA:lyso-phospholipid acyltransferase (ALE1, Q08548); Probable 1-acyl-sn-glycerol-3-phosphate acyltransferase (SLC1, P33333); Lipase 4 (TGL4, P36165); Lysophosphatidic acid:oleoyl-CoA acyltransferase 1 (LOA1, Q06508); Lipase 5 (TGL5, Q12043); CDP-diacylglycerol--glycerol-3-phosphate 3-phosphatidyltransferase (PGS1, P25578); Phosphatidate cytidylyltransferase, mitochondrial (TAM41, P53230); Phosphatidylglycerophosphatase GEP4, mitochondrial (GEP4, P38812); Protein UPS1, mitochondrial (UPS1, Q05776); Mitochondrial distribution and morphology protein 34 (MDM34, P53083); Phosphatidate cytidylyltransferase (CDS1, P38221); Mitochondrial distribution and morphology protein 35 (MDM35, O60200); Maintenance of mitochondrial morphology protein 1 (MMM1, P41800); Mitochondrial distribution and morphology protein 10 (MDM10, P18409); Mitochondrial distribution and morphology protein 12 (MDM12, Q92328); Cardiolipin synthase (CMP-forming) (CRD1, Q07560); lipase Cldp1 (CENPK1137D_3078, N1P9W4); transacylase Taz1p (CENPK1137D_1833, N1NWI7)

## Metabolites
(2E)-Hexadecenoyl-CoA; 1-MLCL(0:0/16:0/16:0/16:0); 1-palmitoylglycerol 3-phosphate; 2-MLCL(16:0/16:0/16:0/0:0); CDP-DG(14:0/15:0); CDP-DG(18:1(9Z)/25:1(11Z)); CL(14:0/15:0/18:1(9Z)/25:1(11Z)); Coenzyme A; Cytidine monophosphate; Cytidine triphosphate; Glycerol 3-phosphate; Glycerone phosphate; Hydrogen Ion; NADP; NADPH; PA(14:0/15:0); PG(14:0/15:0); PGP(14:0/15:0); Palmityl-CoA; Phosphate; Pyrophosphate; Water

## References
PMID 8196651, PMID 7961476, PMID 15210723, PMID 7476212, PMID 8789261, PMID 9169874, PMID 11544256, PMID 8196765, PMID 24374639, PMID 7608137, PMID 1332308, PMID 8972579, PMID 8203164